1206730.4 (emmamglass/ProbioticsAndWomensHealth): Lipopolysaccharide biosynthesis
Organism: Nocardia higoensis NBRC 100133
5 reactions and 4 genes.
The model file names no subsystems; reactions are grouped by the subsystem or pathway that their identifiers have in BiGG, VMH, KEGG or MetaCyc, so a group may be only a fragment of its pathway.
Gene identifiers with a prefix, such as mpa:MAP_3252, appear to be sequence matches in KEGG and can belong to other species.

reaction | equation | compartment | EC | gene rule | PMID
D-glycero-D-manno-hepose 1-phosphate adenyltransferase | D-Glycero-D-manno-heptose1-phosphate + ATP -> ADP-D-glycero-D-manno-heptose + PPi | cytosol | 2.7.7.70 | mpa:MAP_3252 | -
D-glycero-D-manno-heptose 7-phosphate kinase | D-Glycero-D-manno-heptose7-phosphate + ATP <-> D-Glycero-D-manno-heptose1-7-bisphosphate + ADP + H+ | cytosol | 2.7.1.167 | mpa:MAP_3252 | -
LAUROYLACYLTRAN-RXN | kdo2-lipid iva + Dodecanoyl-ACP <-> Lauroyl-KDO2-lipid IV(A) + ACP | cytosol | 2.3.1.-, 2.3.1.241 | glo:Glov_2207 | -
(3R)-3-Hydroxymyristoyl-[Acyl-Carrier Protein]:Udp-3-O-[(3R)-3-Hydroxymyristoyl]-Alpha-D-Glucosamine N-Acetyltransferase | UDP-2,3-bis(3-hydroxytetradecanoyl)glucosamine + ACP <-> UDP-3-O-(beta-hydroxymyristoyl)-D-glucosamine + HMA | cytosol | 2.3.1.191 | chry:CEY12_16155 | -
Lipid-A 4'-Kinase | Lipid A disaccharide + ATP <-> ADP + H+ + Lipid IV(A) | cytosol | 2.7.1.130 | vei:Veis_4893 | -